# Biosynthesis of various siderophores - Bacillus amyloliquefaciens LL3
KEGG pathway bql00975
Organism: Bacillus amyloliquefaciens LL3 (Prokaryotes > Bacteria > Bacilli > Bacillus)
Genes are placed on KEGG's reference pathway by orthology. The organism may not use every step.
Class: Metabolism > Biosynthesis of other secondary metabolites

## Reactions
Cadaverine + FADH2 + Oxygen <=> N-Hydroxycadaverine + FAD + H2O (R13598, EC 1.14.13.-). Catalysed by putrescine/cadaverine/1,3-diaminopropane N-hydroxylase: LL3_01069.
